Pinene, camphor and geraniol degradation - Cellulophaga baltica 18
KEGG pathway cbat00907
Organism: Cellulophaga baltica 18 (Prokaryotes > Bacteria > Bacteroidota > Cellulophaga)
The steps and any description are KEGG's general ones. This genome's genes are matched to them by orthology.
Class: Metabolism > Metabolism of terpenoids and polyketides

## Reactions
- 3-Hydroxy-3-(4-methylpent-3-en-1-yl)glutaryl-CoA => 7-Methyl-3-oxo-6-octenoyl-CoA. 3-Hydroxy-3-(4-methylpent-3-en-1-yl)glutaryl-CoA <=> 7-Methyl-3-oxo-6-octenoyl-CoA + Acetate (R08090, EC 4.1.3.4). Catalysed by hydroxymethylglutaryl-CoA lyase: M666_19095.
- 7-Methyl-3-oxo-6-octenoyl-CoA => 5-Methylhex-4-enoyl-CoA. 7-Methyl-3-oxo-6-octenoyl-CoA + CoA <=> 5-Methylhex-4-enoyl-CoA + Acetyl-CoA (R08091, EC 2.3.1.16). Catalysed by acetyl-CoA acyltransferase: M666_18280.
- 5-Methyl-3-oxo-4-hexenoyl-CoA => 3-Methylcrotonyl-CoA. 5-Methyl-3-oxo-4-hexenoyl-CoA + CoA <=> 3-Methylcrotonyl-CoA + Acetyl-CoA (R08095, EC 2.3.1.16). Catalysed by acetyl-CoA acyltransferase: M666_18280.
